One subsystem of filtered-Reactions.tbl (DriesClose/Validation-PaRMMoSaHN), a genome-scale metabolic model of an organism or community that the file does not name: 5 reactions and 1 gene.

reaction | equation | compartment | EC | gene rule | PMID
GTP 7,8-8,9-dihydrolase | H2O + GTP => 2 H+ + Formate + 7,8-Dihydroneopterin 3'-triphosphate | cytosol | 3.5.4.16 | HFBJIN_13255 | -
formamidopyrimidine nucleoside triphosphate amidohydrolase | H2O + Formamidopyrimidine nucleoside triphosphate <=> H+ + Formate + 2,5-Diaminopyrimidine nucleoside triphosphate | cytosol | 3.5.4.16 | HFBJIN_13255 | -
2,5-Diaminopyrimidine nucleoside triphosphate mutase | 2,5-Diaminopyrimidine nucleoside triphosphate <=> 2,5-Diamino-6-(5'-triphosphoryl-3',4'-trihydroxy-2'-oxopentyl)- amino-4-oxopyrimidine | cytosol | 3.5.4.16 | HFBJIN_13255 | -
2-Amino-4-hydroxy-6-(erythro-1,2,3-trihydroxypropyl) dihydropteridine triphosphate hydrolase | 2,5-Diamino-6-(5'-triphosphoryl-3',4'-trihydroxy-2'-oxopentyl)- amino-4-oxopyrimidine => H2O + 7,8-Dihydroneopterin 3'-triphosphate | cytosol | 3.5.4.16 | HFBJIN_13255 | -
GTP 8,9-hydrolase | H2O + GTP => H+ + Formamidopyrimidine nucleoside triphosphate | cytosol | 3.5.4.16 | HFBJIN_13255 | -

Subsystem: 6-hydroxymethyl-dihydropterin diphosphate biosynthesis IV (Plasmodium)